One subsystem of Lactobacillus paracasei N1115 (Tjmoutinho/Lactobacillus), a genome-scale metabolic model of Lacticaseibacillus paracasei N1115: 9 reactions and 10 genes.
The model file names no subsystems; reactions are grouped by the subsystem or pathway that their identifiers have in BiGG, VMH, KEGG or MetaCyc, so a group may be only a fragment of its pathway.

1. ATP:(R)-mevalonate 5-phosphotransferase, EC 2.7.1.36
   ATP + Mevalonic acid <=> ADP + H+ + 5-phosphomevalonate  (cytosol)
   Genes: 1446494_._3_._peg_._1277

2. ATP:(R)-5-phosphomevalonate phosphotransferase, EC 2.7.4.2
   ATP + H+ + 5-phosphomevalonate <=> ADP + 5-diphosphomevalonate  (cytosol)
   Genes: 1446494_._3_._peg_._1689

3. ATP:(R)-5-diphosphomevalonate carboxy-lyase (adding ATP; isopentenyl-diphosphate-forming), EC 4.1.1.33
   ATP + 5-diphosphomevalonate => ADP + Phosphate + CO2 + Isopentenyldiphosphate  (cytosol)
   Genes: 1446494_._3_._peg_._1276

4. trans,trans-Farnesyl-diphosphate:isopentenyl-diphosphate farnesyltranstransferase, EC 2.5.1.29
   Isopentenyldiphosphate + Farnesyldiphosphate => PPi + H+ + Geranylgeranyl diphosphate  (cytosol)
   Genes: (1446494_._3_._peg_._2247 or 1446494_._3_._peg_._573) or 1446494_._3_._peg_._2246

5. Isopentenyl-diphosphate delta3-delta2-isomerase, EC 5.3.3.2
   Isopentenyldiphosphate <=> DMAPP  (cytosol)
   Genes: 1446494_._3_._peg_._1275

6. Dimethylallyl-diphosphate:isopentenyl-diphosphate, EC 2.5.1.1
   Isopentenyldiphosphate + DMAPP => PPi + H+ + Geranyldiphosphate  (cytosol)
   Genes: 1446494_._3_._peg_._1131

7. Geranyl-diphosphate:isopentenyl-diphosphate geranyltrans-transferase, EC 2.5.1.10
   Isopentenyldiphosphate + Geranyldiphosphate => PPi + H+ + Farnesyldiphosphate  (cytosol)
   Genes: 1446494_._3_._peg_._1131 or 1446494_._3_._peg_._1131

8. Undecaprenyl diphosphate synthase, EC 2.5.1.31
   8 Isopentenyldiphosphate + Farnesyldiphosphate <=> 8 PPi + 8 H+ + Bactoprenyl diphosphate  (cytosol)
   Genes: 1446494_._3_._peg_._1187

9. (R)-Mevalonate:NAD+ oxidoreductase (CoA-acetylating), EC 1.1.1.88
   2 NAD + CoA + Mevalonic acid <=> 2 NADH + 2 H+ + HMG-CoA  (cytosol)
   Genes: 1446494_._3_._peg_._983

Genes: 1446494_._3_._peg_._2247, 1446494_._3_._peg_._573, 1446494_._3_._peg_._2246, 1446494_._3_._peg_._1275, 1446494_._3_._peg_._1276, 1446494_._3_._peg_._1277, 1446494_._3_._peg_._983, 1446494_._3_._peg_._1131, 1446494_._3_._peg_._1689, 1446494_._3_._peg_._1187

Subsystem: Terpenoid backbone biosynthesis